One subsystem of 1496.2747.PATRIC.KEGGprot.bhi (csbl/cdifficile_diet_interactions), a genome-scale metabolic model of an organism or community that the file does not name: 7 reactions and 16 genes.
The model file names no subsystems; reactions are grouped by the subsystem or pathway that their identifiers have in BiGG, VMH, KEGG or MetaCyc, so a group may be only a fragment of its pathway.
The model names genes by KEGG entries, such as cdf:CD630_23420. These are probably homologs, not this organism's own genes.

reaction | equation | compartment | EC | gene rule | PMID
Succinate-Semialdehyde:Nadp+ Oxidoreductase (Coa-Acylating) | NADPH + Succinyl-CoA + H+ ⇌ NADP + CoA + 4-Oxobutanoate | cytosol | 1.2.1.76 | cdf:CD630_23420 | -
4-Hydroxybutanoate:NAD+ oxidoreductase | NADH + H+ + 4-Oxobutanoate ⇌ NAD + 4-Hydroxybutanoate | cytosol | 1.1.1.61, 1.2.1.16 | cdf:CD630_23380 | -
RXN-8889 | 4-Hydroxybutanoate + Acetyl-CoA ⇌ 4-Hydroxybutyryl-CoA + Acetate | cytosol | 2.8.3.- | med:MELS_0437 or ctyk:CTK_C07660 or cdf:CD630_23390 | -
Butanoyl-CoA:acetate CoA-transferase | Acetate + Butyryl-CoA ⇌ Acetyl-CoA + Butyrate | cytosol | 2.8.3.8 | cdf:CD630_26780 or cdc:CD196_2518 | -
Atp:Butanoate 1-Phosphotransferase | Butyrate + ATP ⇌ Butanoylphosphate + ADP | cytosol | 2.7.2.7 | cdf:CD630_01130 or cdf:CD630_24260 or cdf:CD630_23790 | -
Butanoyl-Coa:Phosphate Butanoyltransferase | Phosphate + Butyryl-CoA ⇌ Butanoylphosphate + CoA | cytosol | 2.3.1.19 | ddf:DEFDS_1240 or cdf:CD630_24250 or cdf:CD630_01120 or cni:Calni_0776 or cdf:CD630_07150 | -
Vinylacetyl-CoA delta3-delta2-isomerase | 3-Butenoyl-CoA ⇌ Crotonyl-CoA | cytosol | 5.3.3.3 | cdf:CD630_23410 | -

Subsystem: Butanoate metabolism